Transport reactions in an organism or community that the file does not name
Subsystem of Model Exported from COBRA Toolbox (CarolinSchulte/bacteroid-metabolism), a genome-scale metabolic model of an organism or community that the file does not name. It holds 13 reactions and 25 genes.

- H2O [extracellular_0] <=> H2O [cytosol_0]. H2O diffusion, no gene assigned.
- CO2 [extracellular_0] <=> CO2 [cytosol_0]. CO2 diffusion, no gene assigned.
- O2 [extracellular_0] <=> O2 [cytosol_0]. O2 diffusion, no gene assigned.
- H2O [cytosol_0] + ATP [cytosol_0] + Phosphate [extracellular_0] => ADP [cytosol_0] + 2 Phosphate [cytosol_0] + H+ [cytosol_0]. inorganic phosphate transport via ABC transporter (EC 3.6.3.27), encoded by RL_RS02850 and RL_RS02855 and RL_RS02860 and RL_RS02865. Insertions in any of those genes are cause growth defects on minimal media according to Wheatley et al. 2017; RL_RS02850 detected in bacteroid proteome
- H2O [cytosol_0] + ATP [cytosol_0] + L-Lysine [extracellular_0] => ADP [cytosol_0] + Phosphate [cytosol_0] + L-Lysine [cytosol_0] + H+ [cytosol_0]. L-lysine transport via ABC transporter (EC 3.6.3.21), no gene assigned.
- H2O [cytosol_0] + ATP [cytosol_0] + L-Leucine [extracellular_0] => ADP [cytosol_0] + Phosphate [cytosol_0] + H+ [cytosol_0] + L-Leucine [cytosol_0]. L-leucine transport via ABC transporter (EC 3.6.3.22), encoded by ((RL_RS18225 or RL_RS19315) and RL_RS19325 and RL_RS19330 and RL_RS19335 and RL_RS19340) or (RL_RS11425 and RL_RS11410 and RL_RS11415 and RL_RS11420). BraC3, BraC and AapJ detected in bacteroid proteome
- H2O [cytosol_0] + ATP [cytosol_0] + L-Homoserine [extracellular_0] => ADP [cytosol_0] + Phosphate [cytosol_0] + H+ [cytosol_0] + L-Homoserine [cytosol_0]. homoserine transport via ABC transporter, encoded by RL_RS25575 and RL_RS25580 and RL_RS25585 and RL_RS25590. High levels of homoserine which likely originates from plant host found in bacteroids, therefore it is likely that a transporter exists
- H2O [cytosol_0] + ATP [cytosol_0] + Sulfate [extracellular_0] => ADP [cytosol_0] + Phosphate [cytosol_0] + Sulfate [cytosol_0] + H+ [cytosol_0]. sulfate transport via ABC transporter (EC 3.6.3.25), encoded by RL_RS31640 and RL_RS31630 and RL_RS31645 and RL_RS31635. Two low affinity transporters (SulP1 and SulP2) also exist
- NH3 [cytosol_0] <=> NH3 [extracellular_0]. diffusion of fixed NH3, no gene assigned.
- N2 [extracellular_0] <=> N2 [cytosol_0]. diffusion of N2 gas, no gene assigned.
- H2 [extracellular_0] <=> H2 [cytosol_0]. H2 gas diffusion, no gene assigned.
- 2 H+ [extracellular_0] + L-Malate [extracellular_0] <=> 2 H+ [cytosol_0] + L-Malate [cytosol_0]. L-malate transport via proton symport, encoded by RL_RS17640 and RL_RS17645 and RL_RS17650. Insertions in DctB and DctC detrimental for bacteroids according to Wheatley et al. 2020
- Succinate [extracellular_0] + 2 H+ [extracellular_0] <=> Succinate [cytosol_0] + 2 H+ [cytosol_0]. succinate transport via proton symport, encoded by RL_RS17640 and RL_RS17645 and RL_RS17650. Insertions in DctB and DctC detrimental for bacteroids according to Wheatley et al. 2020